# Biosynthesis of amino acids - Streptomyces nigra
KEGG pathway snz01230
Organism: Streptomyces nigra (Prokaryotes > Bacteria > Actinomycetota > Streptomyces)
Derived from the reference map by orthology, which does not show that the pathway is active here.
Only part of this genome's gene assignments is listed here.
Class: Pathway map

[Valine/isoleucine biosynthesis, pyruvate => valine / 2-oxobutanoate => isoleucine (module M00019, complete in this genome)]
1) Pyruvate => (S)-2-Acetolactate. (S)-2-Acetolactate + CO2 <=> 2 Pyruvate (R00226, EC 2.2.1.6). Catalysed by acetolactate synthase I/II/III large subunit: DC008_12195, DC008_24715; acetolactate synthase I/III small subunit: DC008_24720.
2) (S)-2-Acetolactate <=> 3-Hydroxy-3-methyl-2-oxobutanoic acid (R05071, EC 1.1.1.86). Catalysed by ketol-acid reductoisomerase: DC008_24725.
3) 3-Hydroxy-3-methyl-2-oxobutanoic acid => (R)-2,3-Dihydroxy-3-methylbutanoate. (R)-2,3-Dihydroxy-3-methylbutanoate + NADP+ <=> 3-Hydroxy-3-methyl-2-oxobutanoic acid + NADPH + H+ (R04440, EC 1.1.1.86). Catalysed by ketol-acid reductoisomerase: DC008_24725.
Alternative to steps 2-3: (S)-2-Acetolactate => (R)-2,3-Dihydroxy-3-methylbutanoate. (R)-2,3-Dihydroxy-3-methylbutanoate + NADP+ <=> (S)-2-Acetolactate + NADPH + H+ (R04439, EC 1.1.1.86). Catalysed by ketol-acid reductoisomerase: DC008_24725.
4) (R)-2,3-Dihydroxy-3-methylbutanoate => 3-Methyl-2-oxobutanoic acid. (R)-2,3-Dihydroxy-3-methylbutanoate <=> 3-Methyl-2-oxobutanoic acid + H2O (R04441, EC 4.2.1.9). Catalysed by dihydroxy-acid dehydratase: DC008_19625.
5) 3-Methyl-2-oxobutanoic acid <=> L-Valine. L-Valine + 2-Oxoglutarate <=> 3-Methyl-2-oxobutanoic acid + L-Glutamate (R01214, EC 2.6.1.42). Catalysed by branched-chain amino acid aminotransferase: DC008_05730, DC008_24780.
6) New starting compound: 2-Oxobutanoate => (S)-2-Aceto-2-hydroxybutanoate. Pyruvate + 2-Oxobutanoate <=> (S)-2-Aceto-2-hydroxybutanoate + CO2 (R08648, EC 2.2.1.6). Catalysed by acetolactate synthase I/II/III large subunit: DC008_12195, DC008_24715; acetolactate synthase I/III small subunit: DC008_24720.
7) (S)-2-Aceto-2-hydroxybutanoate <=> (R)-3-Hydroxy-3-methyl-2-oxopentanoate (R05069, EC 1.1.1.86). Catalysed by ketol-acid reductoisomerase: DC008_24725.
8) (R)-3-Hydroxy-3-methyl-2-oxopentanoate => (R)-2,3-Dihydroxy-3-methylpentanoate. (R)-2,3-Dihydroxy-3-methylpentanoate + NADP+ <=> (R)-3-Hydroxy-3-methyl-2-oxopentanoate + NADPH + H+ (R05068, EC 1.1.1.86). Catalysed by ketol-acid reductoisomerase: DC008_24725.
9) (R)-2,3-Dihydroxy-3-methylpentanoate => (S)-3-Methyl-2-oxopentanoic acid. (R)-2,3-Dihydroxy-3-methylpentanoate <=> (S)-3-Methyl-2-oxopentanoic acid + H2O (R05070, EC 4.2.1.9). Catalysed by dihydroxy-acid dehydratase: DC008_19625.
10) (S)-3-Methyl-2-oxopentanoic acid <=> L-Isoleucine. L-Isoleucine + 2-Oxoglutarate <=> (S)-3-Methyl-2-oxopentanoic acid + L-Glutamate (R02199, EC 2.6.1.42). Catalysed by branched-chain amino acid aminotransferase: DC008_05730, DC008_24780.

[Lysine biosynthesis, succinyl-DAP pathway, aspartate => lysine (module M00016, complete in this genome)]
1) L-Aspartate => 4-Phospho-L-aspartate. ATP + L-Aspartate <=> ADP + 4-Phospho-L-aspartate (R00480, EC 2.7.2.4). Catalysed by aspartate kinase: DC008_18740.
2) 4-Phospho-L-aspartate => L-Aspartate 4-semialdehyde. L-Aspartate 4-semialdehyde + Orthophosphate + NADP+ <=> 4-Phospho-L-aspartate + NADPH + H+ (R02291, EC 1.2.1.11). Catalysed by aspartate-semialdehyde dehydrogenase: DC008_11590, DC008_18745.
3) L-Aspartate 4-semialdehyde => (2S,4S)-4-Hydroxy-2,3,4,5-tetrahydrodipicolinate. L-Aspartate 4-semialdehyde + Pyruvate <=> (2S,4S)-4-Hydroxy-2,3,4,5-tetrahydrodipicolinate + H2O (R10147, EC 4.3.3.7). Catalysed by 4-hydroxy-tetrahydrodipicolinate synthase: dapA (DC008_07760), DC008_25880.
4) (2S,4S)-4-Hydroxy-2,3,4,5-tetrahydrodipicolinate => 2,3,4,5-Tetrahydrodipicolinate. 2,3,4,5-Tetrahydrodipicolinate + NAD+ + H2O <=> (2S,4S)-4-Hydroxy-2,3,4,5-tetrahydrodipicolinate + NADH + H+ (R04198, EC 1.17.1.8). Catalysed by 4-hydroxy-tetrahydrodipicolinate reductase: DC008_25855. Alternatively: 2,3,4,5-Tetrahydrodipicolinate + NADP+ + H2O <=> (2S,4S)-4-Hydroxy-2,3,4,5-tetrahydrodipicolinate + NADPH + H+ (R04199, EC 1.17.1.8). Catalysed by 4-hydroxy-tetrahydrodipicolinate reductase: DC008_25855.
5) 2,3,4,5-Tetrahydrodipicolinate => N-Succinyl-2-L-amino-6-oxoheptanedioate. Succinyl-CoA + 2,3,4,5-Tetrahydrodipicolinate + H2O <=> CoA + N-Succinyl-2-L-amino-6-oxoheptanedioate (R04365, EC 2.3.1.117). Catalysed by 2,3,4,5-tetrahydropyridine-2,6-dicarboxylate N-succinyltransferase: dapD (DC008_07790).
6) N-Succinyl-2-L-amino-6-oxoheptanedioate => N-Succinyl-LL-2,6-diaminoheptanedioate. N-Succinyl-LL-2,6-diaminoheptanedioate + 2-Oxoglutarate <=> N-Succinyl-2-L-amino-6-oxoheptanedioate + L-Glutamate (R04475, EC 2.6.1.17). Catalysed by acetylornithine/N-succinyldiaminopimelate aminotransferase: DC008_05910; N-succinyldiaminopimelate aminotransferase: DC008_18520.
7) N-Succinyl-LL-2,6-diaminoheptanedioate => LL-2,6-Diaminoheptanedioate. N-Succinyl-LL-2,6-diaminoheptanedioate + H2O <=> Succinate + LL-2,6-Diaminoheptanedioate (R02734, EC 3.5.1.18). Catalysed by succinyl-diaminopimelate desuccinylase: DC008_22750.
8) LL-2,6-Diaminoheptanedioate <=> meso-2,6-Diaminoheptanedioate (R02735, EC 5.1.1.7). Catalysed by diaminopimelate epimerase: DC008_26145.
9) meso-2,6-Diaminoheptanedioate => L-Lysine. meso-2,6-Diaminoheptanedioate <=> L-Lysine + CO2 (R00451, EC 4.1.1.20). Catalysed by diaminopimelate decarboxylase: DC008_13870, lysA (DC008_23905).

[Histidine biosynthesis, PRPP => histidine (module M00026, complete in this genome)]
1) 5-Phospho-alpha-D-ribose 1-diphosphate => 1-(5-Phospho-D-ribosyl)-ATP. 1-(5-Phospho-D-ribosyl)-ATP + Diphosphate <=> ATP + 5-Phospho-alpha-D-ribose 1-diphosphate (R01071, EC 2.4.2.17). Catalysed by ATP phosphoribosyltransferase: DC008_05250.
2) 1-(5-Phospho-D-ribosyl)-ATP => Phosphoribosyl-AMP. 1-(5-Phospho-D-ribosyl)-ATP + H2O <=> Phosphoribosyl-AMP + Diphosphate (R04035, EC 3.6.1.31). Catalysed by phosphoribosyl-ATP pyrophosphohydrolase: DC008_05255.
3) Phosphoribosyl-AMP => 5-(5-Phospho-D-ribosylaminoformimino)-1-(5-phosphoribosyl)-imidazole-4-carboxamide. Phosphoribosyl-AMP + H2O <=> 5-(5-Phospho-D-ribosylaminoformimino)-1-(5-phosphoribosyl)-imidazole-4-carboxamide (R04037, EC 3.5.4.19). Catalysed by phosphoribosyl-AMP cyclohydrolase: DC008_08595.
4) 5-(5-Phospho-D-ribosylaminoformimino)-1-(5-phosphoribosyl)-imidazole-4-carboxamide <=> N-(5'-Phospho-D-1'-ribulosylformimino)-5-amino-1-(5''-phospho-D-ribosyl)-4-imidazolecarboxamide (R04640, EC 5.3.1.16). Catalysed by phosphoribosyl isomerase A: DC008_08615.
5) N-(5'-Phospho-D-1'-ribulosylformimino)-5-amino-1-(5''-phospho-D-ribosyl)-4-imidazolecarboxamide => D-erythro-1-(Imidazol-4-yl)glycerol 3-phosphate. N-(5'-Phospho-D-1'-ribulosylformimino)-5-amino-1-(5''-phospho-D-ribosyl)-4-imidazolecarboxamide + L-Glutamine <=> D-erythro-1-(Imidazol-4-yl)glycerol 3-phosphate + 1-(5'-Phosphoribosyl)-5-amino-4-imidazolecarboxamide + L-Glutamate (R04558, EC 4.3.2.10). Catalysed by imidazole glycerol-phosphate synthase subunit HisF: DC008_08605; imidazole glycerol-phosphate synthase subunit HisH: DC008_08620.
6) D-erythro-1-(Imidazol-4-yl)glycerol 3-phosphate => 3-(Imidazol-4-yl)-2-oxopropyl phosphate. D-erythro-1-(Imidazol-4-yl)glycerol 3-phosphate <=> 3-(Imidazol-4-yl)-2-oxopropyl phosphate + H2O (R03457, EC 4.2.1.19). Catalysed by imidazoleglycerol-phosphate dehydratase: DC008_08625.
7) 3-(Imidazol-4-yl)-2-oxopropyl phosphate => L-Histidinol phosphate. L-Histidinol phosphate + 2-Oxoglutarate <=> 3-(Imidazol-4-yl)-2-oxopropyl phosphate + L-Glutamate (R03243, EC 2.6.1.9). Catalysed by histidinol-phosphate aminotransferase: DC008_08630, hisC (DC008_17280).
8) L-Histidinol phosphate => L-Histidinol. L-Histidinol phosphate + H2O <=> L-Histidinol + Orthophosphate (R03013, EC 3.1.3.15). Catalysed by histidinol-phosphatase: hisN (DC008_23135).
9) L-Histidinol => L-Histidinal. L-Histidinol + NAD+ <=> L-Histidinal + NADH + H+ (R03012, EC 1.1.1.23). Catalysed by histidinol dehydrogenase: hisD (DC008_08635).
10) L-Histidinal => L-Histidine. L-Histidinal + H2O + NAD+ <=> L-Histidine + NADH + H+ (R01163, EC 1.1.1.23). Catalysed by histidinol dehydrogenase: hisD.

[Glycolysis, core module involving three-carbon compounds (module M00002, complete in this genome)]
1) Glycerone phosphate <=> D-Glyceraldehyde 3-phosphate. D-Glyceraldehyde 3-phosphate <=> Glycerone phosphate (R01015, EC 5.3.1.1). Catalysed by triosephosphate isomerase (TIM): DC008_07985.
2) D-Glyceraldehyde 3-phosphate <=> 3-Phospho-D-glyceroyl phosphate. D-Glyceraldehyde 3-phosphate + Orthophosphate + NAD+ <=> 3-Phospho-D-glyceroyl phosphate + NADH + H+ (R01061, EC 1.2.1.12). Catalysed by glyceraldehyde 3-phosphate dehydrogenase (phosphorylating): gap (DC008_00460), DC008_03080, gap (DC008_07995), gap (DC008_33495).
3) 3-Phospho-D-glyceroyl phosphate <=> 3-Phospho-D-glycerate. ATP + 3-Phospho-D-glycerate <=> ADP + 3-Phospho-D-glyceroyl phosphate (R01512, EC 2.7.2.3). Catalysed by phosphoglycerate kinase: pgk (DC008_07990).
4) 3-Phospho-D-glycerate <=> 2-Phospho-D-glycerate. 2-Phospho-D-glycerate <=> 3-Phospho-D-glycerate (R01518, EC 5.4.2.11). Catalysed by 2,3-bisphosphoglycerate-dependent phosphoglycerate mutase: DC008_15765.
5) 2-Phospho-D-glycerate <=> Phosphoenolpyruvate. 2-Phospho-D-glycerate <=> Phosphoenolpyruvate + H2O (R00658, EC 4.2.1.11). Catalysed by enolase 1/2/3: DC008_14005.
6) Phosphoenolpyruvate => Pyruvate. ATP + Pyruvate <=> ADP + Phosphoenolpyruvate (R00200, EC 2.7.1.40). Catalysed by pyruvate kinase: pyk (DC008_08380), pyk (DC008_24310).

[Threonine biosynthesis, aspartate => homoserine => threonine (module M00018, complete in this genome)]
1) L-Aspartate => 4-Phospho-L-aspartate. Reaction R00480 (DC008_18740), as in step 1 of module M00016.
2) 4-Phospho-L-aspartate => L-Aspartate 4-semialdehyde. Reaction R02291 (DC008_11590, DC008_18745), as in step 2 of module M00016.
3) L-Aspartate 4-semialdehyde => L-Homoserine. L-Homoserine + NAD+ <=> L-Aspartate 4-semialdehyde + NADH + H+ (R01773, EC 1.1.1.3). Catalysed by homoserine dehydrogenase: DC008_23910. Alternatively: L-Homoserine + NADP+ <=> L-Aspartate 4-semialdehyde + NADPH + H+ (R01775, EC 1.1.1.3). Catalysed by homoserine dehydrogenase: DC008_23910.
4) L-Homoserine => O-Phospho-L-homoserine. ATP + L-Homoserine <=> ADP + O-Phospho-L-homoserine (R01771, EC 2.7.1.39). Catalysed by homoserine kinase: DC008_23920.
5) O-Phospho-L-homoserine => L-Threonine. O-Phospho-L-homoserine + H2O <=> L-Threonine + Orthophosphate (R01466, EC 4.2.3.1). Catalysed by threonine synthase: DC008_15455, DC008_23915.

[Ornithine biosynthesis, glutamate => ornithine (module M00028, complete in this genome)]
1) L-Glutamate => N-Acetyl-L-glutamate. Acetyl-CoA + L-Glutamate <=> CoA + N-Acetyl-L-glutamate (R00259, EC 2.3.1.1). Catalysed by amino-acid N-acetyltransferase: DC008_19515; glutamate N-acetyltransferase / amino-acid N-acetyltransferase: DC008_05920; N-acetylglutamate synthase: DC008_22725.
2) N-Acetyl-L-glutamate => N-Acetyl-L-glutamate 5-phosphate. ATP + N-Acetyl-L-glutamate <=> ADP + N-Acetyl-L-glutamate 5-phosphate (R02649, EC 2.7.2.8). Catalysed by acetylglutamate kinase: argB (DC008_05915).
3) N-Acetyl-L-glutamate 5-phosphate => N-Acetyl-L-glutamate 5-semialdehyde. N-Acetyl-L-glutamate 5-semialdehyde + Orthophosphate + NADP+ <=> N-Acetyl-L-glutamate 5-phosphate + NADPH + H+ (R03443, EC 1.2.1.38). Catalysed by N-acetyl-gamma-glutamyl-phosphate reductase: DC008_05925.
4) N-Acetyl-L-glutamate 5-semialdehyde => N-Acetylornithine. N-Acetylornithine + 2-Oxoglutarate <=> N-Acetyl-L-glutamate 5-semialdehyde + L-Glutamate (R02283, EC 2.6.1.11). Catalysed by acetylornithine/N-succinyldiaminopimelate aminotransferase: DC008_05910.
5) N-Acetylornithine => L-Ornithine. N-Acetylornithine + L-Glutamate <=> L-Ornithine + N-Acetyl-L-glutamate (R02282, EC 2.3.1.35). Catalysed by glutamate N-acetyltransferase / amino-acid N-acetyltransferase: DC008_05920.

[Pentose phosphate pathway, non-oxidative phase, fructose-6P => ribose-5P (module M00007, complete in this genome)]
1) D-Fructose 6-phosphate + D-Glyceraldehyde 3-phosphate <=> D-Erythrose 4-phosphate + D-Xylulose 5-phosphate (R01067, EC 2.2.1.1). Catalysed by transketolase: DC008_07900, DC008_28490, DC008_29130.
2) D-Erythrose 4-phosphate + D-Fructose 6-phosphate <=> Sedoheptulose 7-phosphate + D-Glyceraldehyde 3-phosphate. Sedoheptulose 7-phosphate + D-Glyceraldehyde 3-phosphate <=> D-Erythrose 4-phosphate + D-Fructose 6-phosphate (R08575, EC 2.2.1.2). Catalysed by transaldolase: tal (DC008_07905), tal (DC008_29125).
3) Sedoheptulose 7-phosphate + D-Glyceraldehyde 3-phosphate <=> D-Ribose 5-phosphate + D-Xylulose 5-phosphate (R01641, EC 2.2.1.1). Catalysed by transketolase: DC008_07900, DC008_28490, DC008_29130.
4) D-Xylulose 5-phosphate <=> D-Ribulose 5-phosphate. D-Ribulose 5-phosphate <=> D-Xylulose 5-phosphate (R01529, EC 5.1.3.1). Catalysed by ribulose-phosphate 3-epimerase: rpe (DC008_05360).
5) D-Ribulose 5-phosphate <=> D-Ribose 5-phosphate. D-Ribose 5-phosphate <=> D-Ribulose 5-phosphate (R01056, EC 5.3.1.6). Catalysed by ribose 5-phosphate isomerase B: DC008_03305, DC008_11395.

[Serine biosynthesis, glycerate-3P => serine (module M00020, complete in this genome)]
1) 3-Phospho-D-glycerate <=> 3-Phosphonooxypyruvate. 3-Phospho-D-glycerate + NAD+ <=> 3-Phosphonooxypyruvate + NADH + H+ (R01513, EC 1.1.1.95). Catalysed by D-3-phosphoglycerate dehydrogenase / 2-oxoglutarate reductase: DC008_11510, DC008_24730.
2) 3-Phosphonooxypyruvate <=> O-Phospho-L-serine. O-Phospho-L-serine + 2-Oxoglutarate <=> 3-Phosphonooxypyruvate + L-Glutamate (R04173, EC 2.6.1.52). Catalysed by phosphoserine aminotransferase: serC (DC008_15200).
3) O-Phospho-L-serine => L-Serine. O-Phospho-L-serine + H2O <=> L-Serine + Orthophosphate (R00582, EC 3.1.3.3). Catalysed by phosphoserine phosphatase: serB (DC008_07235).

[Citrate cycle, first carbon oxidation, oxaloacetate => 2-oxoglutarate (module M00010, complete in this genome)]
1) Oxaloacetate + Acetyl-CoA => Citrate. Citrate + CoA <=> Acetyl-CoA + H2O + Oxaloacetate (R00351, EC 2.3.3.1). Catalysed by citrate synthase: DC008_12070, DC008_15125, DC008_26320, DC008_26325.
2) Citrate => Isocitrate. Citrate <=> cis-Aconitate + H2O (R01325, EC 4.2.1.3). Catalysed by aconitate hydratase: acnA (DC008_26905). Then: Isocitrate <=> cis-Aconitate + H2O (R01900, EC 4.2.1.3). Catalysed by aconitate hydratase: acnA. Alternatively: Citrate <=> Isocitrate (R01324, EC 4.2.1.3). Catalysed by aconitate hydratase: acnA.
3) Isocitrate => 2-Oxoglutarate. Isocitrate + NADP+ <=> Oxalosuccinate + NADPH + H+ (R01899, EC 1.1.1.42). Catalysed by isocitrate dehydrogenase: DC008_30295. Then: Oxalosuccinate <=> 2-Oxoglutarate + CO2 (R00268, EC 1.1.1.42). Catalysed by isocitrate dehydrogenase: DC008_30295. Alternatively: Isocitrate + NADP+ <=> 2-Oxoglutarate + CO2 + NADPH + H+ (R00267, EC 1.1.1.42). Catalysed by isocitrate dehydrogenase: DC008_30295.

[Proline biosynthesis, glutamate => proline (module M00015, complete in this genome)]
1) L-Glutamate => L-Glutamyl 5-phosphate. ATP + L-Glutamate <=> ADP + L-Glutamyl 5-phosphate (R00239, EC 2.7.2.11). Catalysed by glutamate 5-kinase: DC008_11150.
2) L-Glutamyl 5-phosphate => L-Glutamate 5-semialdehyde. L-Glutamate 5-semialdehyde + Orthophosphate + NADP+ <=> L-Glutamyl 5-phosphate + NADPH + H+ (R03313, EC 1.2.1.41). Catalysed by glutamate-5-semialdehyde dehydrogenase: DC008_11140.
3) L-Glutamate 5-semialdehyde => (S)-1-Pyrroline-5-carboxylate. L-Glutamate 5-semialdehyde <=> (S)-1-Pyrroline-5-carboxylate + H2O (R03314). Non-enzymatic.
4) (S)-1-Pyrroline-5-carboxylate => L-Proline. L-Proline + NADP+ <=> (S)-1-Pyrroline-5-carboxylate + NADPH + H+ (R01251, EC 1.5.1.2). Catalysed by pyrroline-5-carboxylate reductase: proC (DC008_19660).

[Arginine biosynthesis, ornithine => arginine (module M00844, complete in this genome)]
1) Carbamoyl phosphate + L-Ornithine => L-Citrulline. Carbamoyl phosphate + L-Ornithine <=> Orthophosphate + L-Citrulline (R01398, EC 2.1.3.3). Catalysed by ornithine carbamoyltransferase: argF (DC008_26815).
2) L-Citrulline + L-Aspartate => N-(L-Arginino)succinate. ATP + L-Citrulline + L-Aspartate <=> AMP + Diphosphate + N-(L-Arginino)succinate (R01954, EC 6.3.4.5). Catalysed by argininosuccinate synthase: DC008_26900.
3) N-(L-Arginino)succinate => L-Arginine + Fumarate. N-(L-Arginino)succinate <=> Fumarate + L-Arginine (R01086, EC 4.3.2.1). Catalysed by argininosuccinate lyase: argH (DC008_05875).

[Cysteine biosynthesis, homocysteine + serine => cysteine (module M00338, complete in this genome)]
1) L-Serine + L-Homocysteine => L-Cystathionine. L-Serine + L-Homocysteine <=> L-Cystathionine + H2O (R01290, EC 4.2.1.22). Catalysed by cystathionine beta-synthase: DC008_13915.
2) L-Cystathionine => L-Cysteine. L-Cystathionine + H2O <=> L-Cysteine + Ammonia + 2-Oxobutanoate (R01001, EC 4.4.1.1). Catalysed by cystathionine gamma-lyase: DC008_17345.

[Methionine biosynthesis, aspartate => homoserine => methionine (module M00017, partly present)]
1) L-Aspartate => 4-Phospho-L-aspartate. Reaction R00480 (DC008_18740), as in step 1 of module M00016.
2) 4-Phospho-L-aspartate => L-Aspartate 4-semialdehyde. Reaction R02291 (DC008_11590, DC008_18745), as in step 2 of module M00016.
3) L-Aspartate 4-semialdehyde => L-Homoserine. Reaction R01773 (DC008_23910), as in step 3 of module M00018. Alternatively: Reaction R01775 (DC008_23910), as in step 3 of module M00018.
4) L-Homoserine => O-Succinyl-L-homoserine. Reaction R01777.
5) O-Succinyl-L-homoserine => L-Cystathionine. O-Succinyl-L-homoserine + L-Cysteine <=> L-Cystathionine + Succinate (R03260, EC 2.5.1.48). Catalysed by cystathionine gamma-synthase: DC008_22095.
6) From the product of step 3: L-Homoserine => O-Phospho-L-homoserine. Reaction R01771 (DC008_23920), as in step 4 of module M00018.
7) O-Phospho-L-homoserine => L-Cystathionine. Reaction R13363.
8) L-Cystathionine => L-Homocysteine. Reaction R01286.
9) L-Homocysteine => L-Methionine. 5-Methyltetrahydrofolate + L-Homocysteine <=> Tetrahydrofolate + L-Methionine (R00946, EC 2.1.1.13). Catalysed by 5-methyltetrahydrofolate--homocysteine methyltransferase: metH (DC008_06335).

[Shikimate pathway, phosphoenolpyruvate + erythrose-4P => chorismate (module M00022, partly present)]
1) Phosphoenolpyruvate + D-Erythrose 4-phosphate => 2-Dehydro-3-deoxy-D-arabino-heptonate 7-phosphate. Phosphoenolpyruvate + D-Erythrose 4-phosphate + H2O <=> 2-Dehydro-3-deoxy-D-arabino-heptonate 7-phosphate + Orthophosphate (R01826, EC 2.5.1.54). Catalysed by 3-deoxy-7-phosphoheptulonate synthase: DC008_08975.
2) 2-Dehydro-3-deoxy-D-arabino-heptonate 7-phosphate => 3-Dehydroquinate. 2-Dehydro-3-deoxy-D-arabino-heptonate 7-phosphate <=> 3-Dehydroquinate + Orthophosphate (R03083, EC 4.2.3.4). Catalysed by 3-dehydroquinate synthase: DC008_05480.
3) 3-Dehydroquinate => 3-Dehydroshikimate. 3-Dehydroquinate <=> 3-Dehydroshikimate + H2O (R03084, EC 4.2.1.10). Catalysed by 3-dehydroquinate dehydratase II: aroQ (DC008_08055).
4) 3-Dehydroshikimate => Shikimate. Reaction R02413.
5) Shikimate => Shikimate 3-phosphate. ATP + Shikimate <=> ADP + Shikimate 3-phosphate (R02412, EC 2.7.1.71). Catalysed by shikimate kinase: DC008_05485.
6) Shikimate 3-phosphate => 5-O-(1-Carboxyvinyl)-3-phosphoshikimate. Phosphoenolpyruvate + Shikimate 3-phosphate <=> Orthophosphate + 5-O-(1-Carboxyvinyl)-3-phosphoshikimate (R03460, EC 2.5.1.19). Catalysed by 3-phosphoshikimate 1-carboxyvinyltransferase: aroA (DC008_23160).
7) 5-O-(1-Carboxyvinyl)-3-phosphoshikimate => Chorismate. 5-O-(1-Carboxyvinyl)-3-phosphoshikimate <=> Chorismate + Orthophosphate (R01714, EC 4.2.3.5). Catalysed by chorismate synthase: aroC (DC008_05490).

[Tryptophan biosynthesis, chorismate => tryptophan (module M00023, partly present)]
1) Chorismate => Anthranilate. Chorismate + Ammonia <=> Anthranilate + Pyruvate + H2O (R00985, EC 4.1.3.27). Catalysed by anthranilate synthase component I: DC008_08590. Alternatively: Chorismate + L-Glutamine <=> Anthranilate + Pyruvate + L-Glutamate (R00986, EC 4.1.3.27). Catalysed by anthranilate synthase component I: DC008_08590.
2) Anthranilate => N-(5-Phospho-D-ribosyl)anthranilate. N-(5-Phospho-D-ribosyl)anthranilate + Diphosphate <=> Anthranilate + 5-Phospho-alpha-D-ribose 1-diphosphate (R01073, EC 2.4.2.18). Catalysed by anthranilate phosphoribosyltransferase: trpD (DC008_09110).
3) N-(5-Phospho-D-ribosyl)anthranilate <=> 1-(2-Carboxyphenylamino)-1-deoxy-D-ribulose 5-phosphate (R03509, EC 5.3.1.24). Catalysed by phosphoribosyl isomerase A: DC008_08615.
4) 1-(2-Carboxyphenylamino)-1-deoxy-D-ribulose 5-phosphate => Indoleglycerol phosphate. 1-(2-Carboxyphenylamino)-1-deoxy-D-ribulose 5-phosphate <=> Indoleglycerol phosphate + CO2 + H2O (R03508, EC 4.1.1.48). Catalysed by indole-3-glycerol phosphate synthase: DC008_08570.
5) Indoleglycerol phosphate => L-Tryptophan. L-Serine + Indoleglycerol phosphate <=> L-Tryptophan + D-Glyceraldehyde 3-phosphate + H2O (R02722, EC 4.2.1.20). Catalysed by tryptophan synthase alpha chain: DC008_08560; tryptophan synthase beta chain: trpB (DC008_08565).

[Phenylalanine biosynthesis, chorismate => phenylpyruvate => phenylalanine (module M00024, partly present)]
1) Chorismate <=> Prephenate (R01715, EC 5.4.99.5). Catalysed by chorismate mutase: DC008_08410; chorismate mutase: DC008_21240; chorismate mutase: aroH (DC008_06975).
2) Prephenate => Phenylpyruvate. Prephenate <=> Phenylpyruvate + H2O + CO2 (R01373, EC 4.2.1.51). Catalysed by prephenate dehydratase: DC008_00910, DC008_17195.
3) Phenylpyruvate => L-Phenylalanine. L-Phenylalanine + 2-Oxoglutarate <=> Phenylpyruvate + L-Glutamate (R00694, EC 2.6.1.1, 2.6.1.9). Catalysed by aspartate aminotransferase: DC008_20685; histidinol-phosphate aminotransferase: DC008_08630, hisC.

[Tyrosine biosynthesis, chorismate => HPP => tyrosine (module M00025, partly present)]
1) Chorismate => Prephenate. Reaction R01715 (DC008_08410, DC008_21240, aroH), as in step 1 of module M00024.
2) Prephenate => 3-(4-Hydroxyphenyl)pyruvate. Prephenate + NAD+ <=> 3-(4-Hydroxyphenyl)pyruvate + CO2 + NADH + H+ (R01728, EC 1.3.1.12). Catalysed by prephenate dehydrogenase: DC008_06970.
3) 3-(4-Hydroxyphenyl)pyruvate => L-Tyrosine. L-Tyrosine + 2-Oxoglutarate <=> 3-(4-Hydroxyphenyl)pyruvate + L-Glutamate (R00734, EC 2.6.1.1, 2.6.1.9). Catalysed by aspartate aminotransferase: DC008_20685; histidinol-phosphate aminotransferase: DC008_08630, hisC.

[Isoleucine biosynthesis, pyruvate => 2-oxobutanoate (module M00535, partly present)]
1) Pyruvate => (R)-2-Methylmalate. Reaction R07399.
2) (R)-2-Methylmalate => 2-Methylmaleate. (R)-2-Methylmalate <=> 2-Methylmaleate + H2O (R03896, EC 4.2.1.35). Catalysed by 3-isopropylmalate/(R)-2-methylmalate dehydratase large subunit: leuC (DC008_24955); 3-isopropylmalate/(R)-2-methylmalate dehydratase small subunit: leuD (DC008_24960).
3) 2-Methylmaleate => D-erythro-3-Methylmalate. 2-Methylmaleate + H2O <=> D-erythro-3-Methylmalate (R03898, EC 4.2.1.35). Catalysed by 3-isopropylmalate/(R)-2-methylmalate dehydratase large subunit: leuC; 3-isopropylmalate/(R)-2-methylmalate dehydratase small subunit: leuD.
4) D-erythro-3-Methylmalate => 2-Oxobutanoate. 2-Oxobutanoate + CO2 + NADH + H+ <=> D-erythro-3-Methylmalate + NAD+ (R00994, EC 1.1.1.85). Catalysed by 3-isopropylmalate dehydrogenase: DC008_24775.

[Formaldehyde assimilation, ribulose monophosphate pathway (module M00345, partly present)]
1) D-Ribulose 5-phosphate + Formaldehyde <=> D-arabino-Hex-3-ulose 6-phosphate. Reaction R05338.
2) D-arabino-Hex-3-ulose 6-phosphate <=> D-Fructose 6-phosphate. Reaction R05339.
3) D-Fructose 6-phosphate <=> D-Fructose 1,6-bisphosphate. ATP + D-Fructose 6-phosphate <=> ADP + D-Fructose 1,6-bisphosphate (R00756, EC 2.7.1.11). Catalysed by ATP-dependent phosphofructokinase / diphosphate-dependent phosphofructokinase: DC008_04275, DC008_08995, DC008_24325.
4) D-Fructose 1,6-bisphosphate <=> D-Glyceraldehyde 3-phosphate. D-Fructose 1,6-bisphosphate <=> Glycerone phosphate + D-Glyceraldehyde 3-phosphate (R01068, EC 4.1.2.13). Catalysed by fructose-bisphosphate aldolase, class II: DC008_03325, DC008_18570.

[Further reactions]
L-Threonine => 2-Oxobutanoate. L-Threonine <=> 2-Oxobutanoate + Ammonia (R00996, EC 4.3.1.19). Catalysed by threonine dehydratase: DC008_22115, DC008_31805.
L-Methionine => S-Adenosyl-L-methionine. Orthophosphate + Diphosphate + S-Adenosyl-L-methionine <=> ATP + L-Methionine + H2O (R00177, EC 2.5.1.6). Catalysed by S-adenosylmethionine synthetase: DC008_05390.
L-Arogenate => L-Phenylalanine. L-Arogenate <=> L-Phenylalanine + H2O + CO2 (R00691, EC 4.2.1.51). Catalysed by prephenate dehydratase: DC008_00910, DC008_17195.
O-Acetyl-L-serine + Hydrogen sulfide => L-Cysteine. O-Acetyl-L-serine + Hydrogen sulfide <=> L-Cysteine + Acetate (R00897, EC 2.5.1.47). Catalysed by cysteine synthase: DC008_33315.
D-Ribose 5-phosphate => 5-Phospho-alpha-D-ribose 1-diphosphate. ATP + D-Ribose 5-phosphate <=> AMP + 5-Phospho-alpha-D-ribose 1-diphosphate (R01049, EC 2.7.6.1). Catalysed by ribose-phosphate pyrophosphokinase: DC008_14170, DC008_31375.
N6-(L-1,3-Dicarboxypropyl)-L-lysine => L-Lysine. N6-(L-1,3-Dicarboxypropyl)-L-lysine + NAD+ + H2O <=> L-Lysine + 2-Oxoglutarate + NADH + H+ (R00715, EC 1.5.1.7). Catalysed by saccharopine dehydrogenase (NAD+, L-lysine forming): DC008_29075.
L-Aspartate 4-semialdehyde => L-2,4-Diaminobutanoate. L-Glutamate + L-Aspartate 4-semialdehyde <=> 2-Oxoglutarate + L-2,4-Diaminobutanoate (R06977, EC 2.6.1.76). Catalysed by diaminobutyrate-2-oxoglutarate transaminase: ectB (DC008_07560), DC008_26170.
Pyruvate => Oxaloacetate. ATP + Pyruvate + HCO3- <=> ADP + Orthophosphate + Oxaloacetate (R00344, EC 6.4.1.1). Catalysed by pyruvate carboxylase: DC008_03170.
3-Methyl-2-oxobutanoic acid => alpha-Isopropylmalate. alpha-Isopropylmalate + CoA <=> Acetyl-CoA + 3-Methyl-2-oxobutanoic acid + H2O (R01213, EC 2.3.3.13). Catalysed by 2-isopropylmalate synthase: leuA (DC008_10825), DC008_24815.
alpha-Isopropylmalate => (2R,3S)-3-Isopropylmalate. (2R,3S)-3-Isopropylmalate <=> alpha-Isopropylmalate (R10170, EC 4.2.1.33). Catalysed by 3-isopropylmalate/(R)-2-methylmalate dehydratase large subunit: leuC; 3-isopropylmalate/(R)-2-methylmalate dehydratase small subunit: leuD.
(2R,3S)-3-Isopropylmalate => 4-Methyl-2-oxopentanoate. (2R,3S)-3-Isopropylmalate + NAD+ <=> 4-Methyl-2-oxopentanoate + CO2 + NADH + H+ (R10052, EC 1.1.1.85). Catalysed by 3-isopropylmalate dehydrogenase: DC008_24775.
L-Aspartate <=> Oxaloacetate. L-Aspartate + 2-Oxoglutarate <=> Oxaloacetate + L-Glutamate (R00355, EC 2.6.1.1). Catalysed by aspartate aminotransferase: DC008_20685.
L-Aspartate => L-Asparagine. ATP + L-Aspartate + L-Glutamine + H2O <=> AMP + Diphosphate + L-Asparagine + L-Glutamate (R00578, EC 6.3.5.4). Catalysed by asparagine synthase (glutamine-hydrolysing): DC008_31110.
L-Glutamate => L-Glutamine. ATP + L-Glutamate + Ammonia <=> ADP + Orthophosphate + L-Glutamine (R00253, EC 6.3.1.2). Catalysed by glutamine synthetase: DC008_06090, glnA (DC008_09375), DC008_09425, glnA (DC008_09555), DC008_29865.
L-Glutamine => L-Glutamate. 2 L-Glutamate + NADP+ <=> L-Glutamine + 2-Oxoglutarate + NADPH + H+ (R00114, EC 1.4.1.13). Catalysed by glutamate synthase (NADPH) large chain: DC008_08505; glutamate synthase (NADPH) small chain: gltD (DC008_08165), gltD (DC008_08500).
L-Threonine <=> Glycine. L-Threonine <=> Glycine + Acetaldehyde (R00751, EC 4.1.2.48). Catalysed by threonine aldolase: DC008_03615.
Glycine <=> L-Serine. 5,10-Methylenetetrahydrofolate + Glycine + H2O <=> Tetrahydrofolate + L-Serine (R00945, EC 2.1.2.1). Catalysed by glycine hydroxymethyltransferase: DC008_21515, DC008_23965, DC008_24510.
L-Serine => Pyruvate. L-Serine <=> Pyruvate + Ammonia (R00220, EC 4.3.1.17, 4.3.1.19). Catalysed by L-serine dehydratase: DC008_24505; threonine dehydratase: DC008_22115, DC008_31805.
2-Oxoglutarate <=> L-Glutamate. L-Alanine + 2-Oxoglutarate <=> Pyruvate + L-Glutamate (R00258, EC 2.6.1.2). Catalysed by alanine-synthesizing transaminase: DC008_22200, DC008_27965.
(S)-1-Pyrroline-5-carboxylate => L-Proline. L-Proline + NAD+ <=> (S)-1-Pyrroline-5-carboxylate + NADH + H+ (R01248, EC 1.5.1.2). Catalysed by pyrroline-5-carboxylate reductase: proC.
O-Phospho-L-serine => L-Cysteine. O-Phospho-L-serine + Hydrogen sulfide <=> L-Cysteine + Orthophosphate (R07274, EC 2.5.1.47). Catalysed by cysteine synthase: DC008_33315.
L-Histidinol => L-Histidine. L-Histidinol + 2 NAD+ + H2O <=> L-Histidine + 2 NADH + 2 H+ (R01158, EC 1.1.1.23). Catalysed by histidinol dehydrogenase: hisD.
L-Leucine <=> 4-Methyl-2-oxopentanoate. L-Leucine + 2-Oxoglutarate <=> 4-Methyl-2-oxopentanoate + L-Glutamate (R01090, EC 2.6.1.42). Catalysed by branched-chain amino acid aminotransferase: DC008_05730, DC008_24780.

[Modules complete in this genome]
Valine/isoleucine biosynthesis, pyruvate => valine / 2-oxobutanoate => isoleucine (M00019)
Serine biosynthesis, glycerate-3P => serine (M00020)
Histidine biosynthesis, PRPP => histidine (M00026)
Ornithine biosynthesis, glutamate => ornithine (M00028)
Ectoine biosynthesis, aspartate => ectoine (M00033)
Cysteine biosynthesis, homocysteine + serine => cysteine (M00338)
Citrate cycle, first carbon oxidation, oxaloacetate => 2-oxoglutarate (M00010)
Glycolysis, core module involving three-carbon compounds (M00002)
PRPP biosynthesis, ribose-5P => PRPP (M00005)
Pentose phosphate pathway, non-oxidative phase, fructose-6P => ribose-5P (M00007)
Proline biosynthesis, glutamate => proline (M00015)
Lysine biosynthesis, succinyl-DAP pathway, aspartate => lysine (M00016)
Threonine biosynthesis, aspartate => homoserine => threonine (M00018)
Isoleucine biosynthesis, threonine => 2-oxobutanoate => isoleucine (M00570)
Leucine biosynthesis, 2-oxoisovalerate => 2-oxoisocaproate (M00432)
Arginine biosynthesis, ornithine => arginine (M00844)
